# De Novo Triacylglycerol Biosynthesis TG(18:0/14:1(9Z)/20:1(11Z)) (SMP0018403, PW019278)

Organism: Homo sapiens
Category: Metabolite Pathway / Metabolic

## Summary
A triglyceride (TG, triacylglycerol, TAG, or triacylglyceride) is an ester derived from glycerol and three fatty acids. Triglycerides are the main constituents of body fat in humans and other animals, as well as vegetable fat. They are also present in the blood to enable the bidirectional transference of adipose fat and blood glucose from the liver, and are a major component of human skin oils. (Wikipedia) De novo biosynthesis of triglycerides is also known as the phosphatidic acid pathway, and it is mainly associated with the liver and adipose tissue. All membrane-localized enzymes are coloured dark green in the image. First, dihydroxyacetone phosphate (or glycerone phosphate) from glycolysis is used by the cytosolic enzyme glycerol-3-phosphate dehydrogenase [NAD(+)] to synthesize sn-glycerol 3-phosphate. Second, the mitochondrial outer membrane enzyme glycerol-3-phosphate acyltransferase esterifies an acyl-group to the sn-1 position of sn-glycerol 3-phosphate to form 1-acyl-sn-glycerol 3-phosphate (lysophosphatidic acid or LPA). The next three steps are localized to the endoplasmic reticulum membrane. The enzyme 1-acyl-sn-glycerol-3-phosphate acyltransferase converts LPA into phosphatidic acid (1,2-diacyl-sn-glycerol 3-phosphate) by esterifying an acyl-group to the sn-2 position of the glycerol backbone. Next, magnesium-dependent phosphatidate phosphatase catalyzes the conversion of phosphatidic acid into diacylglycerol. Last, the enzyme diacylglycerol O-acyltransferase synthesizes triacylglycerol from diacylglycerol and a fatty acyl-CoA.

## Reactions
1. NADH + Dihydroxyacetone phosphate + Hydrogen Ion => NAD + Glycerol 3-phosphate; catalyst: Glycerol-3-phosphate dehydrogenase [NAD(+)], cytoplasmic (GPD1)
2. Stearoyl-CoA + Glycerol 3-phosphate => Coenzyme A + LPA(18:0/0:0); catalyst: Glycerol-3-phosphate acyltransferase 1, mitochondrial (GPAM)
3. LPA(18:0/0:0) + Myristoleoyl-CoA => Coenzyme A + PA(18:0/14:1(9Z)); catalyst: 1-acyl-sn-glycerol-3-phosphate acyltransferase alpha (AGPAT1)
4. Water + PA(18:0/14:1(9Z)) => DG(18:0/14:1(9Z)/0:0) + Phosphate; catalyst: Phosphatidate phosphatase LPIN1 (LPIN1)
5. Gondoyl-CoA + DG(18:0/14:1(9Z)/0:0) => Coenzyme A + TG(18:0/14:1(9Z)/20:1(11Z)); catalyst: Diacylglycerol O-acyltransferase 1 (DGAT1)

## Linked pathways
Glycolysis via Dihydroxyacetone phosphate

## Proteins
Glycerol-3-phosphate acyltransferase 1, mitochondrial (GPAM, Q9HCL2); Glycerol-3-phosphate dehydrogenase [NAD(+)], cytoplasmic (GPD1, P21695); 1-acyl-sn-glycerol-3-phosphate acyltransferase alpha (AGPAT1, Q99943); Diacylglycerol O-acyltransferase 1 (DGAT1, O75907); Phosphatidate phosphatase LPIN1 (LPIN1, Q14693)

## Metabolites
Coenzyme A; DG(18:0/14:1(9Z)/0:0); Dihydroxyacetone phosphate; Glycerol 3-phosphate; Gondoyl-CoA; Hydrogen Ion; LPA(18:0/0:0); Myristoleoyl-CoA; NAD; NADH; PA(18:0/14:1(9Z)); Phosphate; Stearoyl-CoA; TG(18:0/14:1(9Z)/20:1(11Z)); Water

## References
PMID 18238778, PMID 21873652, PMID 16214399, PMID 8944226, PMID 24549054, PMID 7772607, PMID 14702039, PMID 17974005